Riboflavin metabolism in Pseudonocardia benzenivorans CB1190
Subsystem of KBase model GCF_000196675.1, a genome-scale metabolic model of Pseudonocardia benzenivorans CB1190. It holds 9 reactions and 10 genes.
The model file names no subsystems; reactions are grouped by the subsystem or pathway that their identifiers have in BiGG, VMH, KEGG or MetaCyc, so a group may be only a fragment of its pathway.

1. D-ribulose 5-phosphate formate-lyase (L-3,4-dihydroxybutan-2-one 4-phosphate-forming) (rxn05040_c0), EC 4.1.99.12
   D-Ribulose5-phosphate → Formate + H+ + 3-4-dihydroxy-2-butanone4-phosphate  (cytosol)
   Genes: PSED_RS17120 and PSED_RS20595 and PSED_RS06850
   KEGG R07281

2. 5-amino-6-(D-ribitylamino)uracil butanedionetransferase (rxn03080_c0), EC 2.5.1.78
   4--1-D-Ribitylamino-5-aminouracil + 3-4-dihydroxy-2-butanone4-phosphate ⇌ 2 H2O + Phosphate + H+ + 6-7-Dimethyl-8--1-D-ribityllumazine  (cytosol)
   Genes: PSED_RS17115
   KEGG R04457

3. 6,7-Dimethyl-8-(1-D-ribityl)lumazine:6,7-dimethyl-8-(1-D-ribityl)lumazine 2,3-butanediyltransferase (rxn00048_c0), EC 2.5.1.9
   H+ + 2 6-7-Dimethyl-8--1-D-ribityllumazine → Riboflavin + 4--1-D-Ribitylamino-5-aminouracil  (cytosol)
   Genes: PSED_RS17125
   KEGG R00066

4. ATP:riboflavin 5'-phosphotransferase (rxn00392_c0), EC 2.7.1.26
   ATP + Riboflavin ⇌ ADP + FMN + H+  (cytosol)
   Genes: PSED_RS23285 and PSED_RS11395 and PSED_RS15490 and PSED_RS30155
   KEGG R00549

5. ATP:FMN adenylyltransferase (rxn00122_c0), EC 2.7.7.2
   ATP + FMN → PPi + FAD  (cytosol)
   Genes: PSED_RS23285 and PSED_RS11395 and PSED_RS15490 and PSED_RS30155
   KEGG R00161

6. GTP 7,8-8,9-dihydrolase (diphosphate-forming) (rxn00300_c0), EC 3.5.4.25
   3 H2O + GTP → PPi + Formate + 3 H+ + 2,5-Diamino-6-(5'-phosphoribosylamino)-4-pyrimidineone  (cytosol)
   Genes: PSED_RS17120 and PSED_RS20595 and PSED_RS06850
   KEGG R00425

7. 2,5-Diamino-6-hydroxy-4-(5-phosphoribosylamino)-pyrimidine 2-aminohydrolase (rxn02475_c0), EC 3.5.4.26
   H2O + H+ + 2,5-Diamino-6-(5'-phosphoribosylamino)-4-pyrimidineone → NH3 + 5-Amino-6--5-phosphoribosylaminouracil  (cytosol)
   Genes: PSED_RS17130
   KEGG R03459

8. 5-amino-6-(5-phosphoribitylamino)uracil:NADP+ 1'-oxidoreductase (rxn02474_c0), EC 1.1.1.193
   NADP + 5-Amino-6--5-phosphoribitylaminouracil ⇌ NADPH + H+ + 5-Amino-6--5-phosphoribosylaminouracil  (cytosol)
   Genes: PSED_RS17130
   KEGG R03458

9. pyrimidine phosphatase (rxn05039_c0), EC 3.1.3.-, 3.1.3.104
   H2O + 5-Amino-6--5-phosphoribitylaminouracil → Phosphate + 4--1-D-Ribitylamino-5-aminouracil  (cytosol)
   KEGG R07280